Cysteine and methionine metabolism - Leptolyngbya sp. IPPAS B-1204
KEGG pathway lepi00270
Organism: Leptolyngbya sp. IPPAS B-1204 (Prokaryotes > Bacteria > Cyanobacteriota > Leptolyngbya)
Genes are placed on KEGG's reference pathway by orthology. The organism may not use every step.
Only part of this genome's gene assignments is listed here.
Class: Metabolism > Amino acid metabolism

[Methionine degradation (module M00035, partly present)]
1. L-Methionine => S-Adenosyl-L-methionine. Orthophosphate + Diphosphate + S-Adenosyl-L-methionine <=> ATP + L-Methionine + H2O (R00177, EC 2.5.1.6). Catalysed by S-adenosylmethionine synthetase: metK (EDM05_018080).
2. S-Adenosyl-L-methionine => S-Adenosyl-L-homocysteine. Reaction R04858.
3. S-Adenosyl-L-homocysteine => L-Homocysteine. S-Adenosyl-L-homocysteine + H2O <=> Adenosine + L-Homocysteine (R00192, EC 3.13.2.1). Catalysed by adenosylhomocysteinase: ahcY (EDM05_029200).
4. L-Serine + L-Homocysteine => L-Cystathionine. Reaction R01290.

[Further reactions]
* 5'-Methylthioadenosine => S-Methyl-5-thio-D-ribose 1-phosphate. 5'-Methylthioadenosine + Orthophosphate <=> Adenine + S-Methyl-5-thio-D-ribose 1-phosphate (R01402, EC 2.4.2.28). Catalysed by 5'-methylthioadenosine phosphorylase: EDM05_012010; purine-nucleoside/S-methyl-5'-thioadenosine phosphorylase / adenosine deaminase: pgeF (EDM05_59195).
* L-Aspartate => 4-Phospho-L-aspartate. ATP + L-Aspartate <=> ADP + 4-Phospho-L-aspartate (R00480, EC 2.7.2.4). Catalysed by aspartate kinase: EDM05_58840.
* O-Acetyl-L-serine + Hydrogen sulfide => L-Cysteine. O-Acetyl-L-serine + Hydrogen sulfide <=> L-Cysteine + Acetate (R00897, EC 2.5.1.47). Catalysed by cysteine synthase: cysK (EDM05_039255).
* L-Aspartate 4-semialdehyde => L-Homocysteine. Hydrogen sulfide + L-Aspartate 4-semialdehyde + 2 Reduced ferredoxin + 2 H+ <=> L-Homocysteine + H2O + 2 Oxidized ferredoxin (R12505, EC 2.8.1.16). Catalysed by L-aspartate semialdehyde sulfurtransferase ferredoxin: EDM05_036825.
* 3-Phosphonooxypyruvate <=> 3-Phospho-D-glycerate. 3-Phospho-D-glycerate + NAD+ <=> 3-Phosphonooxypyruvate + NADH + H+ (R01513, EC 1.1.1.95). Catalysed by D-3-phosphoglycerate dehydrogenase / 2-oxoglutarate reductase: serA (EDM05_029835).
* O-Phospho-L-serine => L-Cysteine. O-Phospho-L-serine + Hydrogen sulfide <=> L-Cysteine + Orthophosphate (R07274, EC 2.5.1.47). Catalysed by cysteine synthase: cysK.

[Modules complete in this genome]
* Cysteine biosynthesis, serine => cysteine (M00021)
